392021.5 (emmamglass/PATHGENN): One carbon pool by folate
Organism: Rickettsia rickettsii str. 'Sheila Smith'
10 reactions and 6 genes.
The model file names no subsystems; reactions are grouped by the subsystem or pathway that their identifiers have in BiGG, VMH, KEGG or MetaCyc, so a group may be only a fragment of its pathway.
Gene identifiers with a prefix, such as rri:A1G_03600, appear to be sequence matches in KEGG and can belong to other species.

reaction | equation | compartment | EC | gene rule | PMID
rxn35246_c: Methenyltetrahydrofolate Cyclohydrolase | 10-Formyltetrahydrofolate + H+ ⇌ 5-10-Methenyltetrahydrofolate + H2O | cytosol | 3.5.4.9 | rri:A1G_03600 | -
rxn32777_c: Methylenetetrahydrofolate Dehydrogenase (Nadp+) | NADPH + 5-10-Methenyltetrahydrofolate ⇌ NADP + 5-10-Methylenetetrahydrofolate | cytosol | 1.5.1.5 | rri:A1G_03600 | -
rxn32228_c: 5-Formyltetrahydrofolate Cyclo-Ligase | ATP + 5-Formyltetrahydrofolate → ADP + Phosphate + 5-10-Methenyltetrahydrofolate | cytosol | 6.3.3.2 | rri:A1G_04335 | -
rxn30128_c: 10-Formyltetrahydrofolate:L-methionyl-tRNA N-formyltransferase | 10-Formyltetrahydrofolate + L-Methionyl-tRNA ⇌ N-Formylmethionyl-tRNA + H+ + Tetrahydrofolate | cytosol | 2.1.2.9 | rri:A1G_01600 or tmr:Tmar_0918 or bbgw:UT28_C0001G0808 | -
rxn12649_c: 5,6,7,8-Tetrahydrofolate:Nadp+ Oxidoreductase | Folate + 2 NADPH + 2 H+ ⇌ 2 NADP + Tetrahydrofolate | cytosol | 1.5.1.3 | rri:A1G_00215 | -
rxn30104_c: 5,6,7,8-tetrahydrofolate:NADP+ oxidoreductase | NADP + Tetrahydrofolate ⇌ NADPH + H+ + Dihydrofolate | cytosol | 1.5.1.3 | rri:A1G_00215 | -
rxn01601_c: Dihydrofolate:NAD+ oxidoreductase | Dihydrofolate + NAD ⇌ NADH + H+ + Folate | cytosol | 1.5.1.3 | rri:A1G_00215 | -
rxn14120_c: 5,6,7,8-Tetrahydrofolate:NAD+ oxidoreductase | 2 NAD + Tetrahydrofolate ⇌ 2 NADH + 2 H+ + Folate | cytosol | 1.5.1.3 | rri:A1G_00215 | -
rxn01602_c: Dihydrofolate:NADP+ oxidoreductase | NADP + Dihydrofolate ⇌ NADPH + H+ + Folate | cytosol | 1.5.1.3 | rri:A1G_00215 | -
rxn32434_c: 5,6,7,8-Tetrahydrofolate:NAD+ oxidoreductase | NADH + H+ + Dihydrofolate ⇌ NAD + Tetrahydrofolate | cytosol | 1.5.1.3 | rri:A1G_00215 | -